model_modified (SysBioChalmers/EnzymeConstrained_humanModels): Exchange reactions
Organism: Homo sapiens
264 reactions.

Boundary reactions, extracellular, both ways: benzo[a]pyrene; naphthalene; aflatoxin B1; trichloroethene; bromobenzene; 7,12-dimethylbenz[a]anthracene; 4-(n-nitrosomethylamino)-1-(3-pyridyl)-1-butanone; 1-nitronaphthalene; 1,1-dichloroethylene; 1,2-dibromoethane; propanoate; butyrate; valeric acid; hexanoic acid; heptylic acid; octanoic acid; nonanoic acid; decanoic acid; undecylic acid; NEFA blood pool in; glucose; H2O; alanine; asparagine; glutamine; tyrosine; cysteine; arginine; glycine; proline; serine; aspartate; glutamate; Pi; NH3; sulfate; urate; Fe2+; Na+; HCO3-; H+; zinc; K+; choline; ethanolamine; glycerol; acetate; ornithine; sulfite; 4-aminobutyrate; dopamine; noradrenaline; 5-hydroxy-L-tryptophan; adrenaline; Fe3+; D-aspartate; D-alanine; ethanol; 5-formyl-THF; PNP; lactose; thiamin-P; thiamin-PPP; heme; biotin; biocytin; heparan sulfate proteoglycan; keratan sulfate I; keratan sulfate I, degradation product 1; keratan sulfate II (core 2-linked); keratan sulfate II (core 4-linked); chondroitin sulfate A (GalNAc4S-GlcA) proteoglycan; chondroitin sulfate B - dermatan sulfate (IdoA2S-GalNAc4S) proteoglycan; chondroitin sulfate C (GalNAc6S-GlcA) proteoglycan; chondroitin sulfate D (GlcNAc6S-GlcA2S) proteoglycan; chondroitin sulfate E (GalNAc4,6diS-GlcA) proteoglycan; hyaluronate; de-Fuc form of PA6; PA6; n2m2nmasn; estradiol-17beta 3-glucuronide; acetoacetate; pyruvate; (R)-3-hydroxybutanoate; L-lactate; D-lactate; mannose; fructose; galactose; ADP-ribose; riboflavin; pantothenate; folate; chloride; alpha-tocopherol; alpha-tocotrienol; gamma-tocopherol; gamma-tocotrienol; ITP; dITP; ascorbate; thiamin; hydrogen-cyanide; homoserine; lepidimoide; oxalate; chitin-component; lipoic acid; glucosamine; selenate; citrulline; D-xylose; glycophosphatidylinositol-(GPI)-anchored-protein-precursor; 10-formyl-THF; 10-formyl-THF-glu(5); 10-formyl-THF-glu(6); 10-formyl-THF-glu(7); 2-hydroxybutyrate; L-dopa; cGMP; 5alpha-dihydrotestosterone-glucuronide; pentaglutamyl-folate(DHF); 5-methyl-THF; pentaglutamyl-folate(THF); hexaglutamyl-folate(DHF); hexaglutamyl-folate(THF); heptaglutamyl-folate(DHF); heptaglutamyl-folate(THF); acetone; acetylcholine; adenosine; ADP; etiocholan-3alpha-ol-17-one 3-glucuronide; AKG; beta-alanine; AMP; androsterone-glucuronide; aquacob(III)alamin; L-arabinose; bilirubin-bisglucuronoside; bilirubin-monoglucuronoside; bilirubin; cAMP; cys-gly; cholate; glycocholate; taurocholate; glycochenodeoxycholate; taurochenodeoxycholate; cholesterol.

Boundary reactions, extracellular, both ways: citrate; CMP; creatine; L-carnitine; cortisol; cytidine; deoxycytidine; deoxyadenosine; deoxyguanosine; dehydroascorbic acid; dehydroepiandrosterone sulfate; dihydrofolate; deoxyinosine; deoxyuridine; ebastine; 16-glucuronide-estriol; estrone-glucuronide; estrone 3-sulfate; formate; 6-deoxy-L-galactose; globoside; (5-L-glutamyl)-L-amino acid; GDP; betaine; GMP; GQ1b; guanosine; GSSG; GSH; GTP; H2O2; IDP; IMP; inositol; inosine; cystine; leukotriene A4; leukotriene C4; LTD4; leukotriene E4; maltose; methanol; O2-; hydroxide; D-proline; prostaglandin E1; prostaglandin E2; prostaglandin F2alpha; pyridoxamine; retinoate; D-serine; sphingosine-1-phosphate; serotonin; succinate; sucrose; D-tagatose; taurine; THF; thymidine; thyroxine; trehalose; triiodothyronine; testosterone glucuronide; UDP; UMP; urea; uridine; UTP; vitamin D2; galactosylglycerol; maltodecaose; XTP; estriol; etiocholanolone; ADP-glucose; ADP-mannose; D-ribulose; creatinine; 4-nitrophenyl-phosphate; 5-L-gamma-glutamyl; D-glucitol; spermine dialdehyde; xanthurenate; G00040; spermine; albumin.

Boundary reactions, extracellular, enters the system: chylomicron; VLDL; LDL; chylomicron remnant; VLDL remnant; HDL remnant; LDL remnant; linoleate; linolenate; phytanic acid; histidine; isoleucine; leucine; lysine; methionine; phenylalanine; threonine; tryptophan; valine; O2.

Boundary reactions, extracellular, leaves the system: VLDL; LDL; chylomicron remnant; VLDL remnant; HDL remnant; LDL remnant; CO2.

Boundary reactions, lysosome, both ways: cholesterol-ester pool.